One subsystem of AGORA2 Enterococcus faecalis T17, a genome-scale metabolic model of Enterococcus faecalis T17, version 2.01: 70 reactions and 36 genes.

- 2,3-cyclic UMP(1-) + Water => 3-UMP(2-) + proton in the cytosol. 2,3-Cyclic UMP 3-nucleotidohydrolase (EC 3.1.4.16), encoded by WMQ_RS16200 or WMQ_RS04035.
- 2,3-Cyclic CMP + Water => 3-cmp + proton in the cytosol. 2,3-Cyclic CMP 3-nucleotidohydrolase (EC 3.1.4.16), encoded by WMQ_RS16200 or WMQ_RS04035.
- 2,3-Cyclic AMP + Water => 3-AMP(2-) + proton in the cytosol. 2,3-Cyclic AMP 3-nucleotidohydrolase (EC 3.1.4.16), encoded by WMQ_RS04035 or WMQ_RS16200.
- 2,3-Cyclic GMP + Water => 3-GMP + proton in the cytosol. 2,3-Cyclic GMP 3-nucleotidohydrolase (EC 3.1.4.16), encoded by WMQ_RS16200 or WMQ_RS04035.
- AMP + ATP <=> 2 ADP in the cytosol. Adenylate Kinase (EC 2.7.4.3), encoded by 1169292.3.229_17.peg.
- AMP + triphosphate(5-) <=> ADP + Diphosphate in the cytosol. adenylate kinase (Inorganic triphosphate) (EC 2.7.4.3), encoded by WMQ_RS04655.
- AMP + GTP <=> ADP + GDP in the cytosol. Adentylate Kinase (GTP) (EC 2.7.4.10, 2.7.4.4), encoded by 1169292.3.229_17.peg.
- ATP => 3,5-cyclic AMP(1-) + Diphosphate in the cytosol. Adenylate Cyclase (EC 4.6.1.1), encoded by WMQ_RS15335 or WMQ_RS15335.
- ADPribose + Water => AMP + 2 proton + alpha-D-Ribose 5-phosphate in the cytosol. ADPribose Diphosphatase (EC 3.6.1.13), encoded by WMQ_RS15455.
- Water + adenosine 3,5-bismonophosphate(4-) => AMP + hydrogenphosphate in the cytosol. 3, 5-Bisphosphate Nucleotidase (EC 3.1.3.7, 3.1.3.97), no gene assigned.
- ATP + Cytidine => ADP + CMP + proton in the cytosol. ATPcytidine 5-Phosphotransferase (EC 2.7.1.213, 2.7.1.48), encoded by WMQ_RS07295.
- Cytidine + GTP => CMP + GDP + proton in the cytosol. cytidine kinase (GTP) (EC 2.7.1.213, 2.7.1.48), encoded by WMQ_RS07295.
- ATP + CMP <=> ADP + CDP in the cytosol. Cytidylate Kinase (CMP) (EC 2.7.4.14, 2.7.4.25), encoded by WMQ_RS10905.
- AMP + CTP <=> ADP + CDP in the cytosol. adenylate kinase (CTP), encoded by 1169292.3.229_17.peg.
- ATP + CDP <=> ADP + CTP in the cytosol. Nucleoside-Diphosphate Kinase (ATP:CDP) (EC 2.7.4.6), encoded by WMQ_RS08635.
- CTP + Reduced thioredoxin => dCTP + Water + Oxidized thioredoxin in the cytosol. ribonucleoside-triphosphate reductase (CTP) (EC 1.17.4.2), encoded by WMQ_RS15720.
- AMP + dCTP <=> ADP + dCDP in the cytosol. adenylate kinase (dCTP), encoded by 1169292.3.229_17.peg.
- ATP + dCMP <=> ADP + dCDP in the cytosol. Cytidylate Kinase (dCMP) (EC 2.7.4.13, 2.7.4.14, 2.7.4.25), encoded by WMQ_RS10905.
- ATP + dCDP <=> ADP + dCTP in the cytosol. Nucleoside-Diphosphate Kinase (ATP:dCDP) (EC 2.7.4.6), encoded by WMQ_RS08635.
- CDP + Reduced thioredoxin => dCDP + Water + Oxidized thioredoxin in the cytosol. Ribonucleoside-Diphosphate Reductase (CDP) (EC 1.17.4.1), encoded by WMQ_RS05640 and (WMQ_RS10605 or WMQ_RS05645) and WMQ_RS05635.
- ATP + Deoxyuridine => ADP + dUMP + proton in the cytosol. Deoxyuridine Kinase (ATP:Deoxyuridine) (EC 2.7.1.145, 2.7.1.21), encoded by WMQ_RS14800.
- dUMP + 5,10-Methylenetetrahydrofolate => 7,8-Dihydrofolate + dTMP in the cytosol. Thymidylate Synthase (EC 2.1.1.45), encoded by 1169292.3.1486_20.peg.
- ATP + dTMP => ADP + dTDP in the cytosol. DTMP Kinase (EC 2.7.4.12, 2.7.4.13, 2.7.4.9), encoded by WMQ_RS15770.
- AMP + dTTP <=> ADP + dTDP in the cytosol. adenylate kinase (dTTP), encoded by 1169292.3.229_17.peg.
- ATP + dTDP <=> ADP + dTTP in the cytosol. Nucleoside-Diphosphate Kinase (ATP:dTDP) (EC 2.7.4.6), encoded by WMQ_RS08635.
- Deoxyuridine + hydrogenphosphate <=> 2-Deoxy-D-ribose 1-phosphate + uracil in the cytosol. Deoxyuridine Phosphorylase (EC 2.4.2.1, 2.4.2.2, 2.4.2.3, 2.4.2.4), encoded by (WMQ_RS04470 or WMQ_RS04465) or WMQ_RS04390.
- Water + Inosine => Hypoxanthine + D-ribose in the cytosol. Inosine hydrolase (EC 3.2.2.8), encoded by WMQ_RS12915.
- Water + Hypoxanthine + Nicotinamide adenine dinucleotide => proton + Nicotinamide adenine dinucleotide - reduced + Xanthine in the cytosol. hypoxanthine dehydrogenase (EC 1.17.1.4), encoded by WMQ_RS14870 or WMQ_RS14870.
- hydrogenphosphate + xanthosine <=> alpha-D-Ribose 1-phosphate + Xanthine in the cytosol. Purine-Nucleoside Phosphorylase (Xanthosine) (EC 2.4.2.-, 2.4.2.1), encoded by WMQ_RS04470 or WMQ_RS04465.
- Adenosine + hydrogenphosphate <=> Adenine + alpha-D-Ribose 1-phosphate in the cytosol. Purine-Nucleoside Phosphorylase (Adenosine) (EC 2.4.2.1), encoded by WMQ_RS04465 or WMQ_RS04470.
- Adenine + Water + proton => Hypoxanthine + Ammonium in the cytosol. adenine deaminase (EC 3.5.4.2), encoded by WMQ_RS09590.
- ATP + GDP <=> ADP + GTP in the cytosol. Nucleoside-Diphosphate Kinase (ATP:GDP) (EC 2.7.4.6), encoded by WMQ_RS08635.
- ATP + UDP <=> ADP + UTP in the cytosol. Nucleoside-Diphosphate Kinase (ATP:UDP) (EC 2.7.4.6), encoded by 1169292.3.1015_16.peg.
- ATP + Ammonium + UTP => ADP + CTP + 2 proton + hydrogenphosphate in the cytosol. CTP Synthase (NH3) (EC 6.3.4.2), encoded by WMQ_RS09240.
- Cytidine + UTP => CMP + proton + UDP in the cytosol. UTPcytidine 5-phosphotransferase (EC 2.7.1.48), encoded by WMQ_RS07295.
- Reduced thioredoxin + UTP => dUTP + Water + Oxidized thioredoxin in the cytosol. ribonucleoside-triphosphate reductase (UTP) (EC 1.17.4.2), encoded by WMQ_RS15720.
- AMP + dUTP <=> ADP + dUDP in the cytosol. adenylate kinase (dUTP), encoded by 1169292.3.229_17.peg.
- ATP + dUDP <=> ADP + dUTP in the cytosol. Nucleoside-Diphosphate Kinase (ATP:dUDP) (EC 2.7.4.6), encoded by WMQ_RS08635.
- AMP + UTP <=> ADP + UDP in the cytosol. Uridine triphosphate:AMP phosphotransferase (EC 2.7.4.10), encoded by 1169292.3.229_17.peg.
- AMP + Water => Adenosine + hydrogenphosphate in the cytosol. 5-Nucleotidase (AMP) (EC 3.1.3.5), encoded by WMQ_RS04035.
- ADP + Reduced thioredoxin => dADP + Water + Oxidized thioredoxin in the cytosol. Ribonucleoside-Diphosphate Reductase (ADP) (EC 1.17.4.1), encoded by WMQ_RS05640 and (WMQ_RS05645 or WMQ_RS10605) and WMQ_RS05635.
- AMP + dATP <=> ADP + dADP in the cytosol. adenylate kinase (dATP), encoded by 1169292.3.229_17.peg.
- dATP + GMP <=> dADP + GDP in the cytosol. guanylate kinase (GMPdATP) (EC 2.7.4.8), encoded by WMQ_RS17140 or WMQ_RS14990.
- ATP + dADP <=> ADP + dATP in the cytosol. Nucleoside-Diphosphate Kinase (ATP:dADP) (EC 2.7.4.6), encoded by WMQ_RS08635.
- ATP + dAMP(2-) <=> ADP + dADP in the cytosol. ATP:AMP Phosphotransferase Ec:2.7.4.11, encoded by WMQ_RS04655.
- GDP + Reduced thioredoxin => dGDP + Water + Oxidized thioredoxin in the cytosol. Ribonucleoside-Diphosphate Reductase (GDP) (EC 1.17.4.1), encoded by WMQ_RS05635 and (WMQ_RS10605 or WMQ_RS05645) and WMQ_RS05640.
- AMP + dGTP <=> ADP + dGDP in the cytosol. adenylate kinase (dGTP), encoded by 1169292.3.229_17.peg.
- ATP + dGMP <=> ADP + dGDP in the cytosol. Deoxyguanylate Kinase (dGMP:ATP) (EC 2.7.4.12, 2.7.4.13, 2.7.4.8), encoded by WMQ_RS17140 or WMQ_RS14990.
- ATP + dGDP <=> ADP + dGTP in the cytosol. Nucleoside-Diphosphate Kinase (ATP:dGDP) (EC 2.7.4.6), encoded by WMQ_RS08635.
- Reduced thioredoxin + UDP => dUDP + Water + Oxidized thioredoxin in the cytosol. Ribonucleoside-Diphosphate Reductase (UDP) (EC 1.17.4.1), encoded by WMQ_RS05640 and (WMQ_RS05645 or WMQ_RS10605) and WMQ_RS05635.
- ATP + Reduced thioredoxin => dATP + Water + Oxidized thioredoxin in the cytosol. ribonucleoside-triphosphate reductase (ATP) (EC 1.17.4.2), encoded by WMQ_RS15720.
- GTP + Reduced thioredoxin => dGTP + Water + Oxidized thioredoxin in the cytosol. ribonucleoside-triphosphate reductase (GTP) (EC 1.17.4.2), encoded by WMQ_RS15720.
- ATP + Thymidine => ADP + dTMP + proton in the cytosol. Thymidine Kinase (ATP:Thymidine) (EC 2.7.1.145, 2.7.1.21), encoded by WMQ_RS14800.
- ATP + UMP => ADP + UDP in the cytosol. uridylate kinase (UMP) (EC 2.7.4.22), encoded by 1169292.3.2136_15.peg.
- L-aspartate + GTP + IMP => N6-(1,2-Dicarboxyethyl)-AMP + GDP + 2 proton + hydrogenphosphate in the cytosol. Adenylosuccinate Synthase (EC 6.3.4.4), encoded by 1169292.3.57.peg.
- Cytidine + ITP(3-) => CMP + proton + IDP(3-) in the cytosol. ITPcytidine 5-phosphotransferase (EC 2.7.4.14), encoded by WMQ_RS10905.
- ATP + IDP(3-) <=> ADP + ITP(3-) in the cytosol. Nucleoside-Diphosphate Kinase (ATP:IDP) (EC 2.7.4.6), encoded by WMQ_RS08635.
- 2-deoxyadenosine + Water + proton => Deoxyinosine + Ammonium in the cytosol. Deoxyadenosine Deaminase (EC 3.5.4.4), encoded by WMQ_RS04380.
- ATP + 2-deoxyadenosine => ADP + dAMP(2-) + proton in the cytosol. Deoxyadenosine Kinase (EC 2.7.1.145, 2.7.1.74, 2.7.1.76), encoded by WMQ_RS06940 and WMQ_RS06940.
- dAMP(2-) + Water => 2-deoxyadenosine + hydrogenphosphate in the cytosol. 5-Nucleotidase (dAMP) (EC 3.1.3.5, 3.1.3.89), encoded by WMQ_RS04035.
- ATP + GMP <=> ADP + GDP in the cytosol. Guanylate Kinase (GMP:ATP) (EC 2.7.4.8), encoded by WMQ_RS14990 or WMQ_RS17140.
- GMP + 2 proton + Nicotinamide adenine dinucleotide phosphate - reduced => IMP + Nicotinamide adenine dinucleotide phosphate + Ammonium in the cytosol. GMP Reductase (EC 1.7.1.7), encoded by 1169292.3.2165.peg.
- Water + IMP + Nicotinamide adenine dinucleotide => proton + Nicotinamide adenine dinucleotide - reduced + Xanthosine 5-phosphate in the cytosol. IMP Dehydrogenase (EC 1.1.1.205), encoded by 1169292.3.168_19.peg or 1169292.3.1881_19.peg or 1169292.3.1882_19.peg.
- ATP + L-glutamine + Water + Xanthosine 5-phosphate => AMP + L-glutamate + GMP + 2 proton + Diphosphate in the cytosol. GMP Synthase (EC 6.3.5.2), encoded by 1169292.3.5_17.peg.
- GMP + Water => Guanosine + hydrogenphosphate in the cytosol. 5-Nucleotidase (GMP) (EC 3.1.3.5), encoded by WMQ_RS04035.
- Guanosine + Water => Guanine + D-ribose in the cytosol. Guanosine ribohydrolase (EC 3.2.2.1), encoded by WMQ_RS12915.
- Water + Xanthosine 5-phosphate => hydrogenphosphate + xanthosine in the cytosol. 5-Nucleotidase (XMP) (EC 3.1.3.5), encoded by WMQ_RS04035.
- Water + xanthosine => D-ribose + Xanthine in the cytosol. Xanthosine hydrolase (EC 3.2.2.8), encoded by WMQ_RS12915.
- dGMP + Water => Deoxyguanosine + hydrogenphosphate in the cytosol. 5-Nucleotidase (dGMP) (EC 3.1.3.5, 3.1.3.89), encoded by WMQ_RS04035.
- ATP + Deoxyguanosine => ADP + dGMP + proton in the cytosol. ATP:Deoxyguanosine 5-Phosphotransferase (EC 2.7.1.113), encoded by WMQ_RS06940 and WMQ_RS06940.

Genes: WMQ_RS16200, WMQ_RS04035, WMQ_RS09590, 1169292.3.229_17.peg, WMQ_RS04655, WMQ_RS15335, WMQ_RS15455, 1169292.3.57.peg, WMQ_RS09240, WMQ_RS07295, WMQ_RS10905, WMQ_RS04380, WMQ_RS06940, WMQ_RS17140, WMQ_RS14990, WMQ_RS15770, WMQ_RS14800, WMQ_RS04470, WMQ_RS04465, WMQ_RS04390, 1169292.3.2165.peg, 1169292.3.5_17.peg, WMQ_RS12915, WMQ_RS14870, 1169292.3.168_19.peg, 1169292.3.1881_19.peg, 1169292.3.1882_19.peg, WMQ_RS08635, 1169292.3.1015_16.peg, WMQ_RS05640, WMQ_RS05645, WMQ_RS10605, WMQ_RS05635, WMQ_RS15720, 1169292.3.1486_20.peg, 1169292.3.2136_15.peg

Subsystem: Nucleotide interconversion